A KEGG organism pathway
Organism: Mycobacterium shottsii (Prokaryotes > Bacteria > Actinomycetota > Mycobacterium) (part 3 of 3)
The steps and any description are KEGG's general ones. This genome's genes are matched to them by orthology.

Further reactions:
3-[(3aS,4S,7aS)-7a-Methyl-1,5-dioxo-octahydro-1H-inden-4-yl]propanoate <=> 3-[(3aS,4S,7aS)-7a-Methyl-1,5-dioxo-octahydro-1H-inden-4-yl]propanoyl-CoA. ATP + 3-[(3aS,4S,7aS)-7a-Methyl-1,5-dioxo-octahydro-1H-inden-4-yl]propanoate + CoA <=> AMP + Diphosphate + 3-[(3aS,4S,7aS)-7a-Methyl-1,5-dioxo-octahydro-1H-inden-4-yl]propanoyl-CoA (R10769, EC 6.2.1.41). Catalysed by HIP---CoA ligase: fadD3 (MSHO_05320).
3-[(3aS,4S,7aS)-7a-Methyl-1,5-dioxo-octahydro-1H-inden-4-yl]propanoyl-CoA <=> 3-[(3aS,4S,5R,7aS)-5-Hydroxy-7a-methyl-1-oxooctahydro-1H-inden-4-yl]propanoyl-CoA (R13475, EC 1.1.-.-). Catalysed by hydroxylacyl dehydrogenase: MSHO_05300.
Cyclohexanone <=> epsilon-Caprolactone. Cyclohexanone + Oxygen + NADPH + H+ <=> epsilon-Caprolactone + NADP+ + H2O (R02231, EC 1.14.13.22). Catalysed by cyclohexanone monooxygenase: MSHO_13500, MSHO_17780.
N-Succinyl-LL-2,6-diaminoheptanedioate <=> LL-2,6-Diaminoheptanedioate. N-Succinyl-LL-2,6-diaminoheptanedioate + H2O <=> Succinate + LL-2,6-Diaminoheptanedioate (R02734, EC 3.5.1.18). Catalysed by succinyl-diaminopimelate desuccinylase: dapE (MSHO_15330).
LL-2,6-Diaminoheptanedioate <=> meso-2,6-Diaminoheptanedioate (R02735, EC 5.1.1.7). Catalysed by diaminopimelate epimerase: dapF (MSHO_52000).
meso-2,6-Diaminoheptanedioate <=> L-Lysine. meso-2,6-Diaminoheptanedioate <=> L-Lysine + CO2 (R00451, EC 4.1.1.20). Catalysed by diaminopimelate decarboxylase: lysA (MSHO_00950).
L-Fuculose 1-phosphate <=> (S)-Lactaldehyde + Glycerone phosphate. L-Fuculose 1-phosphate <=> Glycerone phosphate + (S)-Lactaldehyde (R02262, EC 4.1.2.17). Catalysed by L-fuculose-phosphate aldolase: fucA (MSHO_28610), MSHO_33890.
2-Hydroxycyclohexan-1-one <=> 1-Oxa-2-oxo-3-hydroxycycloheptane. NADPH + 2-Hydroxycyclohexan-1-one + H+ + Oxygen <=> NADP+ + 1-Oxa-2-oxo-3-hydroxycycloheptane + H2O (R06622, EC 1.14.13.22). Catalysed by cyclohexanone monooxygenase: MSHO_13500, MSHO_17780.
2-Carboxy-2,5-dihydro-5-oxofuran-2-acetate <=> 2-Oxo-2,3-dihydrofuran-5-acetate. 2-Carboxy-2,5-dihydro-5-oxofuran-2-acetate <=> 2-Oxo-2,3-dihydrofuran-5-acetate + CO2 (R03470, EC 4.1.1.44). Catalysed by 4-carboxymuconolactone decarboxylase: pcaC_1 (MSHO_03750).
D-Allose 6-phosphate <=> D-Allulose 6-phosphate (R09030, EC 5.3.1.6). Catalysed by ribose 5-phosphate isomerase B: rpiB.
3-Hydroxy-3-(4-methylpent-3-en-1-yl)glutaryl-CoA <=> 7-Methyl-3-oxo-6-octenoyl-CoA. 3-Hydroxy-3-(4-methylpent-3-en-1-yl)glutaryl-CoA <=> 7-Methyl-3-oxo-6-octenoyl-CoA + Acetate (R08090, EC 4.1.3.4). Catalysed by hydroxymethylglutaryl-CoA lyase: MSHO_21660.
7-Methyl-3-oxo-6-octenoyl-CoA <=> 5-Methylhex-4-enoyl-CoA + Acetyl-CoA. 7-Methyl-3-oxo-6-octenoyl-CoA + CoA <=> 5-Methylhex-4-enoyl-CoA + Acetyl-CoA (R08091, EC 2.3.1.16). Catalysed by acetyl-CoA acyltransferase: fadA5, fadA6, atoB, ltp1_1, MSHO_17510, MSHO_17520, ltp1_2, MSHO_59910.
(2E)-5-Methylhexa-2,4-dienoyl-CoA <=> 3-Hydroxy-5-methylhex-4-enoyl-CoA. (2E)-5-Methylhexa-2,4-dienoyl-CoA + H2O <=> 3-Hydroxy-5-methylhex-4-enoyl-CoA (R08093, EC 4.2.1.17). Catalysed by enoyl-CoA hydratase: echA8, echA12, echA17; 3-hydroxyacyl-CoA dehydrogenase / enoyl-CoA hydratase / 3-hydroxybutyryl-CoA epimerase: fadB.
3-Hydroxy-5-methylhex-4-enoyl-CoA <=> 5-Methyl-3-oxo-4-hexenoyl-CoA. 3-Hydroxy-5-methylhex-4-enoyl-CoA + NAD+ <=> 5-Methyl-3-oxo-4-hexenoyl-CoA + NADH + H+ (R08094, EC 1.1.1.35). Catalysed by 3-hydroxyacyl-CoA dehydrogenase / enoyl-CoA hydratase / 3-hydroxybutyryl-CoA epimerase: fadB.
5-Methyl-3-oxo-4-hexenoyl-CoA <=> 3-Methylcrotonyl-CoA. 5-Methyl-3-oxo-4-hexenoyl-CoA + CoA <=> 3-Methylcrotonyl-CoA + Acetyl-CoA (R08095, EC 2.3.1.16). Catalysed by acetyl-CoA acyltransferase: fadA5, fadA6, atoB, ltp1_1, MSHO_17510, MSHO_17520, ltp1_2, MSHO_59910.
O-Phospho-L-serine <=> 3-Phosphonooxypyruvate. O-Phospho-L-serine + 2-Oxoglutarate <=> 3-Phosphonooxypyruvate + L-Glutamate (R04173, EC 2.6.1.52). Catalysed by phosphoserine aminotransferase: serC (MSHO_57030).
2,3,4,5-Tetrahydrodipicolinate <=> (2S,4S)-4-Hydroxy-2,3,4,5-tetrahydrodipicolinate. 2,3,4,5-Tetrahydrodipicolinate + NAD+ + H2O <=> (2S,4S)-4-Hydroxy-2,3,4,5-tetrahydrodipicolinate + NADH + H+ (R04198, EC 1.17.1.8). Catalysed by 4-hydroxy-tetrahydrodipicolinate reductase: dapB_3 (MSHO_52560), dapB_4 (MSHO_52590).
2,3,4,5-Tetrahydrodipicolinate <=> (2S,4S)-4-Hydroxy-2,3,4,5-tetrahydrodipicolinate. 2,3,4,5-Tetrahydrodipicolinate + NADP+ + H2O <=> (2S,4S)-4-Hydroxy-2,3,4,5-tetrahydrodipicolinate + NADPH + H+ (R04199, EC 1.17.1.8). Catalysed by 4-hydroxy-tetrahydrodipicolinate reductase: dapB_3, dapB_4.
Protoanemonin <=> cis-Acetylacrylate. Protoanemonin + H2O <=> cis-Acetylacrylate (R05510, EC 3.1.1.45). Catalysed by carboxymethylenebutenolidase: MSHO_44200, MSHO_52400.
2,3,4,5-Tetrahydrodipicolinate <=> N-Succinyl-2-L-amino-6-oxoheptanedioate. Succinyl-CoA + 2,3,4,5-Tetrahydrodipicolinate + H2O <=> CoA + N-Succinyl-2-L-amino-6-oxoheptanedioate (R04365, EC 2.3.1.117). Catalysed by 2,3,4,5-tetrahydropyridine-2,6-dicarboxylate N-succinyltransferase: dapD (MSHO_15320).
N-Succinyl-LL-2,6-diaminoheptanedioate <=> N-Succinyl-2-L-amino-6-oxoheptanedioate. N-Succinyl-LL-2,6-diaminoheptanedioate + 2-Oxoglutarate <=> N-Succinyl-2-L-amino-6-oxoheptanedioate + L-Glutamate (R04475, EC 2.6.1.17). Catalysed by acetylornithine/N-succinyldiaminopimelate aminotransferase: argD (MSHO_37160); N-succinyldiaminopimelate aminotransferase: MSHO_57340.
cis-4-Carboxymethylenebut-2-en-4-olide <=> 2-Maleylacetate. cis-4-Carboxymethylenebut-2-en-4-olide + H2O <=> 2-Maleylacetate (R03893, EC 3.1.1.45). Catalysed by carboxymethylenebutenolidase: MSHO_44200, MSHO_52400.
1,2-Dichloroethane <=> 2-Chloroethanol. 1,2-Dichloroethane + H2O <=> 2-Chloroethanol + Hydrochloric acid (R05284, EC 3.8.1.5). Catalysed by haloalkane dehalogenase: dhaA_1 (MSHO_01110), MSHO_02230, dhaA_2 (MSHO_11780), dhmA2 (MSHO_40440), dhmA1 (MSHO_49160).
Chloroacetaldehyde <=> Chloroacetic acid. Chloroacetaldehyde + NAD+ + H2O <=> Chloroacetic acid + NADH + H+ (R05286, EC 1.2.1.3). Catalysed by aldehyde dehydrogenase (NAD+): aldA_1, MSHO_14110, aldA_2, MSHO_17430, MSHO_18660, MSHO_38480, MSHO_42940.
trans-1,3-Dichloropropene <=> trans-3-Chloro-2-propene-1-ol. trans-1,3-Dichloropropene + H2O <=> trans-3-Chloro-2-propene-1-ol + Hydrochloric acid (R05367, EC 3.8.1.5). Catalysed by haloalkane dehalogenase: dhaA_1, MSHO_02230, dhaA_2, dhmA2, dhmA1.
trans-3-Chloro-2-propene-1-ol <=> trans-3-Chloroallyl aldehyde. trans-3-Chloro-2-propene-1-ol + NAD+ <=> trans-3-Chloroallyl aldehyde + NADH + H+ (R05233, EC 1.1.1.1). Catalysed by alcohol dehydrogenase: MSHO_41790; S-(hydroxymethyl)glutathione dehydrogenase / alcohol dehydrogenase: adhB; acetaldehyde dehydrogenase / alcohol dehydrogenase: MSHO_01040; alcohol dehydrogenase, propanol-preferring: adhA_1, adhA_2.
trans-3-Chloroallyl aldehyde <=> trans-3-Chloroacrylic acid. trans-3-Chloroallyl aldehyde + H2O <=> trans-3-Chloroacrylic acid + 2 H+ (R05237, EC 1.2.1.3). Catalysed by aldehyde dehydrogenase (NAD+): aldA_1, MSHO_14110, aldA_2, MSHO_17430, MSHO_18660, MSHO_38480, MSHO_42940.
cis-1,3-Dichloropropene <=> cis-3-Chloro-2-propene-1-ol. cis-1,3-Dichloropropene + H2O <=> cis-3-Chloro-2-propene-1-ol + Hydrochloric acid (R05368, EC 3.8.1.5). Catalysed by haloalkane dehalogenase: dhaA_1, MSHO_02230, dhaA_2, dhmA2, dhmA1.
cis-3-Chloro-2-propene-1-ol <=> cis-3-Chloroallyl aldehyde. cis-3-Chloro-2-propene-1-ol + NAD+ <=> cis-3-Chloroallyl aldehyde + NADH + H+ (R05234, EC 1.1.1.1). Catalysed by alcohol dehydrogenase: MSHO_41790; S-(hydroxymethyl)glutathione dehydrogenase / alcohol dehydrogenase: adhB; acetaldehyde dehydrogenase / alcohol dehydrogenase: MSHO_01040; alcohol dehydrogenase, propanol-preferring: adhA_1, adhA_2.
cis-3-Chloroallyl aldehyde <=> cis-3-Chloroacrylic acid. cis-3-Chloroallyl aldehyde + H2O <=> cis-3-Chloroacrylic acid + 2 H+ (R05238, EC 1.2.1.3). Catalysed by aldehyde dehydrogenase (NAD+): aldA_1, MSHO_14110, aldA_2, MSHO_17430, MSHO_18660, MSHO_38480, MSHO_42940.
1,3,4,6-Tetrachloro-1,4-cyclohexadiene <=> 2,4,5-Trichloro-2,5-cyclohexadiene-1-ol. 1,3,4,6-Tetrachloro-1,4-cyclohexadiene + H2O <=> 2,4,5-Trichloro-2,5-cyclohexadiene-1-ol + Hydrochloric acid (R05369, EC 3.8.1.5). Catalysed by haloalkane dehalogenase: dhaA_1, MSHO_02230, dhaA_2, dhmA2, dhmA1.
2,4,5-Trichloro-2,5-cyclohexadiene-1-ol <=> 2,5-Dichloro-2,5-cyclohexadiene-1,4-diol. 2,4,5-Trichloro-2,5-cyclohexadiene-1-ol + H2O <=> 2,5-Dichloro-2,5-cyclohexadiene-1,4-diol + Hydrochloric acid (R05370, EC 3.8.1.5). Catalysed by haloalkane dehalogenase: dhaA_1, MSHO_02230, dhaA_2, dhmA2, dhmA1.
Benzoylacetyl-CoA <=> Benzoyl-CoA. Benzoylacetyl-CoA + CoA <=> Benzoyl-CoA + Acetyl-CoA (R05506, EC 2.3.1.16). Catalysed by acetyl-CoA acyltransferase: fadA5, fadA6, atoB, ltp1_1, MSHO_17510, MSHO_17520, ltp1_2, MSHO_59910.
3-(2,3-Dihydroxyphenyl)propanoate <=> 2-Hydroxy-6-oxonona-2,4-diene-1,9-dioate. 3-(2,3-Dihydroxyphenyl)propanoate + Oxygen <=> 2-Hydroxy-6-oxonona-2,4-diene-1,9-dioate (R04376, EC 1.13.11.16). Catalysed by 2,3-dihydroxyphenylpropionate 1,2-dioxygenase: mhpB.
3-(3-Hydroxyphenyl)propanoic acid <=> 3-(2,3-Dihydroxyphenyl)propanoate. 3-(3-Hydroxyphenyl)propanoic acid + Oxygen + NADH + H+ <=> 3-(2,3-Dihydroxyphenyl)propanoate + H2O + NAD+ (R06786, EC 1.14.13.127). Catalysed by 3-(3-hydroxy-phenyl)propionate hydroxylase: mhpA_1, mhpA_2.
cis-2-Chloro-4-carboxymethylenebut-2-en-1,4-olide <=> 2-Chloromaleylacetate. cis-2-Chloro-4-carboxymethylenebut-2-en-1,4-olide + H2O <=> 2-Chloromaleylacetate (R05511, EC 3.1.1.45). Catalysed by carboxymethylenebutenolidase: MSHO_44200, MSHO_52400.
trans-4-Carboxymethylenebut-2-en-4-olide <=> 2-Maleylacetate. trans-4-Carboxymethylenebut-2-en-4-olide + H2O <=> 2-Maleylacetate (R06838, EC 3.1.1.45). Catalysed by carboxymethylenebutenolidase: MSHO_44200, MSHO_52400.
Urea-1-carboxylate <=> CO2. Urea-1-carboxylate + H2O <=> 2 CO2 + 2 Ammonia (R00005, EC 3.5.1.54). Catalysed by allophanate hydrolase: atzF (MSHO_49530).
Biuret <=> Urea-1-carboxylate. Biuret + H2O <=> Urea-1-carboxylate + Ammonia (R05563, EC 3.5.1.84). Catalysed by biuret amidohydrolase: MSHO_39760.
(R)-Limonene <=> Limonene-1,2-epoxide. (R)-Limonene + NADH + Oxygen + H+ <=> Limonene-1,2-epoxide + NAD+ + H2O (R06398, EC 1.14.13.107). Catalysed by limonene 1,2-monooxygenase: MSHO_06160, MSHO_42350.
Limonene-1,2-epoxide <=> Limonene-1,2-diol. Limonene-1,2-epoxide + H2O <=> Limonene-1,2-diol (R05784, EC 3.3.2.8). Catalysed by limonene-1,2-epoxide hydrolase: MSHO_52150.
2,5-Dichloro-carboxymethylenebut-2-en-4-olide <=> 2,5-Dichloro-4-oxohex-2-enedioate. 2,5-Dichloro-carboxymethylenebut-2-en-4-olide + H2O <=> 2,5-Dichloro-4-oxohex-2-enedioate (R06835, EC 3.1.1.45). Catalysed by carboxymethylenebutenolidase: MSHO_44200, MSHO_52400.
4'-Hydroxyacetophenone <=> 4-Hydroxyphenyl acetate. 4'-Hydroxyacetophenone + NADPH + H+ + Oxygen <=> 4-Hydroxyphenyl acetate + NADP+ + H2O (R06892, EC 1.14.13.84). Catalysed by 4-hydroxyacetophenone monooxygenase: MSHO_39150, MSHO_41990.
4-Hydroxyphenacyl alcohol <=> 4-Hydroxybenzoate. 4-Hydroxyphenacyl alcohol + Oxygen <=> 4-Hydroxybenzoate + Formate (R01305, EC 1.13.11.41). Catalysed by 2,4'-dihydroxyacetophenone dioxygenase: MSHO_38870, MSHO_47390.
1-Hydroxymethylnaphthalene <=> 1-Naphthaldehyde. 1-Hydroxymethylnaphthalene + NAD+ <=> 1-Naphthaldehyde + NADH + H+ (R06917, EC 1.1.1.1). Catalysed by alcohol dehydrogenase: MSHO_41790; S-(hydroxymethyl)glutathione dehydrogenase / alcohol dehydrogenase: adhB; acetaldehyde dehydrogenase / alcohol dehydrogenase: MSHO_01040; alcohol dehydrogenase, propanol-preferring: adhA_1, adhA_2.
(2-Naphthyl)methanol <=> 2-Naphthaldehyde. (2-Naphthyl)methanol + NAD+ <=> 2-Naphthaldehyde + NADH + H+ (R06927, EC 1.1.1.1). Catalysed by alcohol dehydrogenase: MSHO_41790; S-(hydroxymethyl)glutathione dehydrogenase / alcohol dehydrogenase: adhB; acetaldehyde dehydrogenase / alcohol dehydrogenase: MSHO_01040; alcohol dehydrogenase, propanol-preferring: adhA_1, adhA_2.
2-Phenylacetamide <=> Phenylacetic acid. 2-Phenylacetamide + H2O <=> Phenylacetic acid + Ammonia (R02540, EC 3.5.1.4). Catalysed by amidase: MSHO_04060, amiB2, MSHO_27060, amiD, amiA2, MSHO_41380, MSHO_50060, amiC.
beta-1,2,3,4,5,6-Hexachlorocyclohexane <=> beta-2,3,4,5,6-Pentachlorocyclohexanol. beta-1,2,3,4,5,6-Hexachlorocyclohexane + H2O <=> beta-2,3,4,5,6-Pentachlorocyclohexanol + Hydrochloric acid (R07669, EC 3.8.1.5). Catalysed by haloalkane dehalogenase: dhaA_1, MSHO_02230, dhaA_2, dhmA2, dhmA1.
beta-2,3,4,5,6-Pentachlorocyclohexanol <=> beta-2,3,5,6-Tetrachloro-1,4-cyclohexanediol. beta-2,3,4,5,6-Pentachlorocyclohexanol + H2O <=> beta-2,3,5,6-Tetrachloro-1,4-cyclohexanediol + Hydrochloric acid (R07670, EC 3.8.1.5). Catalysed by haloalkane dehalogenase: dhaA_1, MSHO_02230, dhaA_2, dhmA2, dhmA1.
Thiobenzamide <=> Thiobenzamide S-oxide. Thiobenzamide + Oxygen + NADPH + H+ <=> Thiobenzamide S-oxide + NADP+ + H2O (R07836, EC 1.14.13.-). Catalysed by monooxygenase: ethA (MSHO_08070), MSHO_09650.
Thiobenzamide S-oxide <=> Thiobenzamide S,S-dioxide. Thiobenzamide S-oxide + NADPH + H+ + Oxygen <=> Thiobenzamide S,S-dioxide + NADP+ + H2O (R07837, EC 1.14.13.-). Catalysed by monooxygenase: ethA, MSHO_09650.
Benzamide <=> Benzoate. Benzamide + H2O <=> Benzoate + Ammonia (R05590, EC 3.5.1.4). Catalysed by amidase: MSHO_04060, amiB2, MSHO_27060, amiD, amiA2, MSHO_41380, MSHO_50060, amiC.
2,4-Diamino-6-nitrotoluene <=> 2,4-Diamino-6-hydroxylaminotoluene (R08034, EC 1.12.99.6). Catalysed by hydrogenase large subunit: MSHO_53380; hydrogenase small subunit: MSHO_53370.
2,4-Diamino-6-nitrotoluene <=> 4-Acetamido-2-amino-6-nitrotoluene. 2,4-Diamino-6-nitrotoluene + Acetyl-CoA <=> 4-Acetamido-2-amino-6-nitrotoluene + CoA (R08036, EC 2.3.1.5). Catalysed by arylamine N-acetyltransferase: nat (MSHO_05370).
Links (R)-(+)-Citronellal and Citronellate. (R)-(+)-Citronellal + NAD+ + H2O <=> Citronellate + NADH + H+ (R08087, EC 1.2.1.-). Catalysed by citronellol/citronellal dehydrogenase: MSHO_59720.
Links (S)-(-)-Citronellal and Citronellate. (S)-(-)-Citronellal + NAD+ + H2O <=> Citronellate + NADH + H+ (R08096, EC 1.2.1.-). Catalysed by citronellol/citronellal dehydrogenase: MSHO_59720.
5-Fluoromuconolactone <=> 2-Maleylacetate. 5-Fluoromuconolactone + H2O <=> 2-Maleylacetate + Hydrofluoric acid (R08120, EC 3.1.1.45). Catalysed by carboxymethylenebutenolidase: MSHO_44200, MSHO_52400.
4-Fluoromuconolactone <=> 2-Maleylacetate. 4-Fluoromuconolactone + H2O <=> 2-Maleylacetate + Hydrofluoric acid (R08121, EC 3.1.1.45). Catalysed by carboxymethylenebutenolidase: MSHO_44200, MSHO_52400.
2,3,5-Trichlorodienelactone <=> 2,3,5-Trichloromaleylacetate. 2,3,5-Trichlorodienelactone + H2O <=> 2,3,5-Trichloromaleylacetate (R09136, EC 3.1.1.45). Catalysed by carboxymethylenebutenolidase: MSHO_44200, MSHO_52400.
3-Chloro-2-methyldienelactone <=> 3-Chloro-2-methylmaleylacetate. 3-Chloro-2-methyldienelactone + H2O <=> 3-Chloro-2-methylmaleylacetate (R09220, EC 3.1.1.45). Catalysed by carboxymethylenebutenolidase: MSHO_44200, MSHO_52400.
2-Chloro-5-methyl-cis-dienelactone <=> 2-Chloro-5-methylmaleylacetate. 2-Chloro-5-methyl-cis-dienelactone + H2O <=> 2-Chloro-5-methylmaleylacetate (R09222, EC 3.1.1.45). Catalysed by carboxymethylenebutenolidase: MSHO_44200, MSHO_52400.
(S)-Limonene <=> (4S)-Limonene-1,2-epoxide. (S)-Limonene + NADH + H+ + Oxygen <=> (4S)-Limonene-1,2-epoxide + NAD+ + H2O (R09385, EC 1.14.13.107). Catalysed by limonene 1,2-monooxygenase: MSHO_06160, MSHO_42350.
(4S)-Limonene-1,2-epoxide <=> (1R,2R,4S)-Limonene-1,2-diol. (4S)-Limonene-1,2-epoxide + H2O <=> (1R,2R,4S)-Limonene-1,2-diol (R09387, EC 3.3.2.8). Catalysed by limonene-1,2-epoxide hydrolase: MSHO_52150.
(S)-Limonene <=> (4S)-Limonene-1,2-epoxide. (S)-Limonene + NADPH + Oxygen + H+ <=> (4S)-Limonene-1,2-epoxide + NADP+ + H2O (R09389, EC 1.14.13.107). Catalysed by limonene 1,2-monooxygenase: MSHO_06160, MSHO_42350.
(R)-Limonene <=> Limonene-1,2-epoxide. (R)-Limonene + NADPH + Oxygen + H+ <=> Limonene-1,2-epoxide + NADP+ + H2O (R09393, EC 1.14.13.107). Catalysed by limonene 1,2-monooxygenase: MSHO_06160, MSHO_42350.
Cholesterol <=> Cholest-4-en-3-one. Cholesterol + NAD+ <=> Cholest-4-en-3-one + NADH + H+ (R09920, EC 1.1.1.145, 5.3.3.1). Catalysed by 3beta-hydroxy-Delta5-steroid dehydrogenase / steroid Delta-isomerase: MSHO_16920.
5alpha-Androstane-3,17-dione <=> Androstenedione. 5alpha-Androstane-3,17-dione + Acceptor <=> Androstenedione + Reduced acceptor (R01834, EC 1.3.99.5). Catalysed by 3-oxo-5alpha-steroid 4-dehydrogenase: MSHO_12420.
5-Androstene-3,17-dione <=> Androstenedione (R09955, EC 5.3.3.1). Catalysed by steroid Delta-isomerase: MSHO_01550.
Links beta-Citronellol and (R)-(+)-Citronellal. beta-Citronellol + NAD+ <=> (R)-(+)-Citronellal + NADH + H+ (R10125, EC 1.1.1.-). Catalysed by citronellol/citronellal dehydrogenase: MSHO_59720.
Links (-)-Citronellol and (S)-(-)-Citronellal. (-)-Citronellol + NAD+ <=> (S)-(-)-Citronellal + NADH + H+ (R10126, EC 1.1.1.-). Catalysed by citronellol/citronellal dehydrogenase: MSHO_59720.
Methanesulfonic acid <=> Sulfite. Methanesulfonic acid + Reduced FMN + Oxygen <=> FMN + Sulfite + H2O + Formaldehyde (R10206, EC 1.14.14.34, 1.14.14.5). Catalysed by alkanesulfonate monooxygenase: MSHO_15820.
3,24-Dioxocholest-4-en-26-oyl-CoA <=> 3-Oxochol-4-en-24-oyl-CoA. 3,24-Dioxocholest-4-en-26-oyl-CoA + CoA <=> 3-Oxochol-4-en-24-oyl-CoA + Propanoyl-CoA (R13467, EC 2.3.1.16). Catalysed by acetyl-CoA acyltransferase: fadA5, fadA6, atoB, ltp1_1, MSHO_17510, MSHO_17520, ltp1_2, MSHO_59910.
3-Oxochol-4-en-24-oyl-CoA <=> 3-Oxochol-4,22-dien-24-oyl-CoA. 3-Oxochol-4-en-24-oyl-CoA + Acceptor <=> 3-Oxochol-4,22-dien-24-oyl-CoA + Reduced acceptor (R13468, EC 1.3.99.-). Catalysed by 3-oxochol-4-en-24-oyl-CoA dehydrogenase: fadE34 (MSHO_05520).
(22S)-Hydroxy-3-oxochol-4-en-24-oyl-CoA <=> 3,22-Dioxochol-4-en-24-oyl-CoA. (22S)-Hydroxy-3-oxochol-4-en-24-oyl-CoA + NAD+ <=> 3,22-Dioxochol-4-en-24-oyl-CoA + NADH + H+ (R13470, EC 1.1.1.-). Catalysed by (22S)-hydroxy-3-oxochol-4-en-24-oyl-CoA dehydrogenase: MSHO_04540.
3,22-Dioxochol-4-en-24-oyl-CoA <=> 3-Oxopregnene-20-carboxyl-CoA. 3,22-Dioxochol-4-en-24-oyl-CoA + CoA <=> 3-Oxopregnene-20-carboxyl-CoA + Acetyl-CoA (R13471, EC 2.3.1.16). Catalysed by acetyl-CoA acyltransferase: fadA5, fadA6, atoB, ltp1_1, MSHO_17510, MSHO_17520, ltp1_2, MSHO_59910.
3-Oxo-4,17-pregnadiene-20-carboxyl-CoA <=> 17-Hydroxy-3-oxo-4-pregnene-20-carboxyl-CoA. 3-Oxo-4,17-pregnadiene-20-carboxyl-CoA + H2O <=> 17-Hydroxy-3-oxo-4-pregnene-20-carboxyl-CoA (R13473, EC 4.2.1.-). Catalysed by 3-oxo-4,17-pregnadiene-20-carboxyl-CoA hydratase alpha subunit: MSHO_05020; 3-oxo-4,17-pregnadiene-20-carboxyl-CoA hydratase beta subunit: MSHO_05010.
17-Hydroxy-3-oxo-4-pregnene-20-carboxyl-CoA <=> Androstenedione. 17-Hydroxy-3-oxo-4-pregnene-20-carboxyl-CoA <=> Androstenedione + Propanoyl-CoA (R13474, EC 4.1.3.-). Catalysed by 17-hydroxy-3-oxo-4-pregnene-20-carboxyl-CoA lyase: ltp2 (MSHO_05000).
(2E)-3-[(3aS,4S,5R,7aS)-5-Hydroxy-7a-methyl-1-oxooctahydro-1H-inden-4-yl]prop-2-enoyl-CoA <=> 3-[(3aS,4S,5R,7aS)-5-Hydroxy-7a-methyl-1-oxooctahydro-1H-inden-4-yl]-3-hydroxypropanoyl-CoA. (2E)-3-[(3aS,4S,5R,7aS)-5-Hydroxy-7a-methyl-1-oxooctahydro-1H-inden-4-yl]prop-2-enoyl-CoA + H2O <=> 3-[(3aS,4S,5R,7aS)-5-Hydroxy-7a-methyl-1-oxooctahydro-1H-inden-4-yl]-3-hydroxypropanoyl-CoA (R13477, EC 4.2.1.-). Catalysed by enoyl-CoA hydratase: MSHO_13790.
3-[(3aS,4S,5R,7aS)-5-Hydroxy-7a-methyl-1-oxooctahydro-1H-inden-4-yl]-3-oxopropanoyl-CoA <=> (3aS,4S,5R,7aS)-5-Hydroxy-7a-methyl-1-oxooctahydro-1H-indene-4-carboxyl-CoA + Acetyl-CoA. 3-[(3aS,4S,5R,7aS)-5-Hydroxy-7a-methyl-1-oxooctahydro-1H-inden-4-yl]-3-oxopropanoyl-CoA + CoA <=> (3aS,4S,5R,7aS)-5-Hydroxy-7a-methyl-1-oxooctahydro-1H-indene-4-carboxyl-CoA + Acetyl-CoA (R13479, EC 2.3.1.16). Catalysed by acetyl-CoA acyltransferase: fadA5, fadA6, atoB, ltp1_1, MSHO_17510, MSHO_17520, ltp1_2, MSHO_59910.
(3aS,4S,5R,7aS)-5-Hydroxy-7a-methyl-1-oxooctahydro-1H-indene-4-carboxyl-CoA <=> (7aS)-7a-Methyl-1,5-dioxo-2,3,5,6,7,7a-hexahydro-1H-indene-4-carboxyl-CoA (R13480). Catalysed by hydroxylacyl dehydrogenase: MSHO_05300; acyl-CoA dehydrogenase: MSHO_05180.
(3R)-2-(2-carboxyethyl)-3-methyl-6-oxocyclohex-1-ene-1-carboxyl-CoA <=> 9-Carboxy-6-methyl-3,7-dioxononanoyl-CoA. (3R)-2-(2-carboxyethyl)-3-methyl-6-oxocyclohex-1-ene-1-carboxyl-CoA + H2O <=> 9-Carboxy-6-methyl-3,7-dioxononanoyl-CoA (R13482, EC 4.1.-.-). Catalysed by COCHEA-CoA hydrolase alpha subunit: MSHO_05160; COCHEA-CoA hydrolase beta subunit: MSHO_05170.
9-Carboxy-6-methyl-3,7-dioxononanoyl-CoA <=> 7-Carboxy-4-methyl-5-oxoheptanoyl-CoA. 9-Carboxy-6-methyl-3,7-dioxononanoyl-CoA + CoA <=> 7-Carboxy-4-methyl-5-oxoheptanoyl-CoA + Acetyl-CoA (R13483, EC 2.3.1.16). Catalysed by acetyl-CoA acyltransferase: fadA5, fadA6, atoB, ltp1_1, MSHO_17510, MSHO_17520, ltp1_2, MSHO_59910.

Other genes on the map:
mcr (MSHO_14530): alpha-methylacyl-CoA racemase [K01796; EC 5.1.99.4]
far (MSHO_57390): fatty-acid-CoA racemase [K01796; EC 5.1.99.4]
fadE28 (MSHO_05040): acyl-CoA dehydrogenase FadE28 [K22821; EC 1.3.99.-]
fadE29 (MSHO_05030): acyl-CoA dehydrogenase FadE29 [K22822; EC 1.3.99.-]
MSHO_04980: dehydrogenase [K28218; EC 4.2.1.-]
fadE33 (MSHO_05350): acyl-CoA dehydrogenase [K28221; EC 1.3.99.-]
fadE30 (MSHO_05310): acyl-CoA dehydrogenase [K28222; EC 1.3.99.-]
MSHO_05090: short-chain type dehydrogenase/reductase [K28225; EC 1.1.-.-]
echA20 (MSHO_05150): enoyl-CoA hydratase [K28227; EC 4.1.-.-]
fadE31 (MSHO_05330): acyl-CoA dehydrogenase [K28230; EC 1.3.99.-]
fadE32 (MSHO_05340): acyl-CoA dehydrogenase [K28231; EC 1.3.99.-]
MSHO_04340: enoyl-CoA hydratase [K28232; EC 4.2.1.-]
echA13 (MSHO_42780): putative enoyl-CoA hydratase EchA13 [K28232; EC 4.2.1.-]

Name of this pathway: Microbial metabolism in diverse environments - Mycobacterium shottsii
KEGG pathway msho01120

Modules complete in this genome:
Pentose phosphate pathway (Pentose phosphate cycle) (M00004)
Pentose phosphate pathway, oxidative phase, glucose-6P => ribulose-5P (M00006)
Pentose phosphate pathway, non-oxidative phase, fructose-6P => ribose-5P (M00007)
Assimilatory sulfate reduction, sulfate => H2S (M00176)
Trans-cinnamate degradation, trans-cinnamate => acetyl-CoA (M00545)
Phosphate acetyltransferase-acetate kinase pathway, acetyl-CoA => acetate (M00579)
CAM (Crassulacean acid metabolism), dark (M00168)
Methylcitrate cycle (M00982)

Related pathways:
Glycolysis / Gluconeogenesis; Citrate cycle (TCA cycle); Pentose phosphate pathway; Fructose and mannose metabolism; Ascorbate and aldarate metabolism; Purine metabolism; Glycine, serine and threonine metabolism; Lysine biosynthesis; Lysine degradation; Tyrosine metabolism; Phenylalanine metabolism; Chlorocyclohexane and chlorobenzene degradation; Benzoate degradation; Bisphenol degradation; Fluorobenzoate degradation; Inositol phosphate metabolism; Pyruvate metabolism; Dioxin degradation; Xylene degradation; Toluene degradation; Chloroalkane and chloroalkene degradation; Naphthalene degradation; Aminobenzoate degradation; Glyoxylate and dicarboxylate metabolism; Nitrotoluene degradation; Styrene degradation; Methane metabolism; Carbon fixation by Calvin cycle; Other carbon fixation pathways; Vitamin B6 metabolism; Nicotinate and nicotinamide metabolism; Atrazine degradation; Limonene degradation; Pinene, camphor and geraniol degradation; Nitrogen metabolism; Sulfur metabolism; Caprolactam degradation; Steroid degradation
